# Microbial metabolism in diverse environments - Ochrobactrum sp. BTU1
KEGG pathway occ01120
Organism: Ochrobactrum sp. BTU1 (Prokaryotes > Bacteria > Alphaproteobacteria > Ochrobactrum)
Genes are placed on KEGG's reference pathway by orthology. The organism may not use every step.
Only part of this genome's gene assignments is listed here.
Class: Pathway map

Pentose phosphate pathway, oxidative phase, glucose-6P => ribulose-5P (module M00006, complete in this genome)
1. beta-D-Glucose 6-phosphate <=> D-Glucono-1,5-lactone 6-phosphate. beta-D-Glucose 6-phosphate + NADP+ <=> D-Glucono-1,5-lactone 6-phosphate + NADPH + H+ (R02736, EC 1.1.1.363, 1.1.1.49). Catalysed by glucose-6-phosphate 1-dehydrogenase: zwf (KMS41_16095). Alternatively: beta-D-Glucose 6-phosphate + NAD+ <=> D-Glucono-1,5-lactone 6-phosphate + NADH + H+ (R10907, EC 1.1.1.363). Catalysed by glucose-6-phosphate 1-dehydrogenase: zwf.
2. D-Glucono-1,5-lactone 6-phosphate <=> 6-Phospho-D-gluconate. D-Glucono-1,5-lactone 6-phosphate + H2O <=> 6-Phospho-D-gluconate (R02035, EC 3.1.1.31). Catalysed by 6-phosphogluconolactonase: pgl (KMS41_16100).
3. 6-Phospho-D-gluconate <=> D-Ribulose 5-phosphate. 6-Phospho-D-gluconate + NADP+ <=> D-Ribulose 5-phosphate + CO2 + NADPH + H+ (R01528, EC 1.1.1.44). Catalysed by 6-phosphogluconate dehydrogenase: gndA (KMS41_12590), gndA (KMS41_20895). Alternatively: 6-Phospho-D-gluconate + NAD+ <=> D-Ribulose 5-phosphate + CO2 + NADH + H+ (R10221, EC 1.1.1.343). Catalysed by 6-phosphogluconate dehydrogenase: gndA.

Pentose phosphate pathway, non-oxidative phase, fructose-6P => ribose-5P (module M00007, complete in this genome)
1. D-Fructose 6-phosphate + D-Glyceraldehyde 3-phosphate <=> D-Erythrose 4-phosphate + D-Xylulose 5-phosphate (R01067, EC 2.2.1.1). Catalysed by transketolase: tkt (KMS41_09200), KMS41_22965.
2. D-Erythrose 4-phosphate + D-Fructose 6-phosphate <=> Sedoheptulose 7-phosphate + D-Glyceraldehyde 3-phosphate. Sedoheptulose 7-phosphate + D-Glyceraldehyde 3-phosphate <=> D-Erythrose 4-phosphate + D-Fructose 6-phosphate (R08575, EC 2.2.1.2). Catalysed by transaldolase: fsa (KMS41_09560).
3. Sedoheptulose 7-phosphate + D-Glyceraldehyde 3-phosphate <=> D-Ribose 5-phosphate + D-Xylulose 5-phosphate (R01641, EC 2.2.1.1). Catalysed by transketolase: tkt, KMS41_22965.
4. D-Xylulose 5-phosphate <=> D-Ribulose 5-phosphate. Reaction R01529.
5. D-Ribulose 5-phosphate <=> D-Ribose 5-phosphate. D-Ribose 5-phosphate <=> D-Ribulose 5-phosphate (R01056, EC 5.3.1.6). Catalysed by ribose 5-phosphate isomerase A: rpiA (KMS41_04765).

Ectoine degradation, ectoine => aspartate (module M00919, complete in this genome)
1. Ectoine <=> N(alpha)-Acetyl-L-2,4-diaminobutyrate. Ectoine + H2O <=> N(alpha)-Acetyl-L-2,4-diaminobutyrate (R09800, EC 3.5.4.44). Catalysed by ectoine hydrolase: doeA (KMS41_17150).
2. N(alpha)-Acetyl-L-2,4-diaminobutyrate <=> L-2,4-Diaminobutanoate. N(alpha)-Acetyl-L-2,4-diaminobutyrate + H2O <=> L-2,4-Diaminobutanoate + Acetate (R09801, EC 3.5.1.125). Catalysed by N2-acetyl-L-2,4-diaminobutanoate deacetylase: doeB (KMS41_17155).
3. L-2,4-Diaminobutanoate <=> L-Aspartate 4-semialdehyde. Reaction R06977.
4. L-Aspartate 4-semialdehyde <=> L-Aspartate. Reaction R09805.

Pentose phosphate pathway (Pentose phosphate cycle) (module M00004, partly present)
1. beta-D-Glucose 6-phosphate <=> D-Glucono-1,5-lactone 6-phosphate. Reaction R02736 (zwf), as in step 1 of module M00006. Alternatively: Reaction R10907 (zwf), as in step 1 of module M00006.
2. D-Glucono-1,5-lactone 6-phosphate <=> 6-Phospho-D-gluconate. Reaction R02035 (pgl), as in step 2 of module M00006.
3. 6-Phospho-D-gluconate <=> D-Ribulose 5-phosphate. Reaction R01528 (gndA), as in step 3 of module M00006. Alternatively: Reaction R10221 (gndA), as in step 3 of module M00006.
4. D-Ribulose 5-phosphate <=> D-Xylulose 5-phosphate. Reaction R01529.
5. From the product of step 3: D-Ribulose 5-phosphate <=> D-Ribose 5-phosphate. Reaction R01056 (rpiA), as in step 5 of module M00007.
6. D-Ribose 5-phosphate + D-Xylulose 5-phosphate <=> Sedoheptulose 7-phosphate + D-Glyceraldehyde 3-phosphate. Reaction R01641 (tkt, KMS41_22965), as in step 3 of module M00007.
7. Sedoheptulose 7-phosphate + D-Glyceraldehyde 3-phosphate <=> D-Erythrose 4-phosphate + D-Fructose 6-phosphate. Reaction R08575 (fsa), as in step 2 of module M00007.
8. D-Erythrose 4-phosphate + D-Xylulose 5-phosphate <=> D-Fructose 6-phosphate + D-Glyceraldehyde 3-phosphate. Reaction R01067 (tkt, KMS41_22965), as in step 1 of module M00007.
9. D-Fructose 6-phosphate <=> alpha-D-Glucose 6-phosphate. alpha-D-Glucose 6-phosphate <=> D-Fructose 6-phosphate (R13199, EC 5.3.1.9). Catalysed by glucose-6-phosphate isomerase: pgi (KMS41_01400).
10. alpha-D-Glucose 6-phosphate <=> beta-D-Glucose 6-phosphate (R02739, EC 5.3.1.9). Catalysed by glucose-6-phosphate isomerase: pgi.

Reductive pentose phosphate cycle (Calvin cycle) (module M00165, partly present)
1. CO2 + D-Ribulose 1,5-bisphosphate <=> 3-Phospho-D-glycerate. Reaction R00024.
2. 3-Phospho-D-glycerate <=> 3-Phospho-D-glyceroyl phosphate. Reaction R01512.
3. 3-Phospho-D-glyceroyl phosphate <=> D-Glyceraldehyde 3-phosphate. D-Glyceraldehyde 3-phosphate + Orthophosphate + NAD+ <=> 3-Phospho-D-glyceroyl phosphate + NADH + H+ (R01061, EC 1.2.1.12). Catalysed by glyceraldehyde 3-phosphate dehydrogenase (phosphorylating): gap (KMS41_09205).
4. D-Glyceraldehyde 3-phosphate <=> Glycerone phosphate (R01015, EC 5.3.1.1). Catalysed by triosephosphate isomerase (TIM): tpiA (KMS41_05695).
5. D-Glyceraldehyde 3-phosphate + Glycerone phosphate <=> D-Fructose 1,6-bisphosphate. D-Fructose 1,6-bisphosphate <=> Glycerone phosphate + D-Glyceraldehyde 3-phosphate (R01068, EC 4.1.2.13). Catalysed by fructose-bisphosphate aldolase, class II: fba (KMS41_13000).
6. D-Fructose 1,6-bisphosphate <=> D-Fructose 6-phosphate. D-Fructose 1,6-bisphosphate + H2O <=> D-Fructose 6-phosphate + Orthophosphate (R00762, EC 3.1.3.11). Catalysed by fructose-1,6-bisphosphatase II / sedoheptulose-1,7-bisphosphatase: glpX (KMS41_06345).
7. D-Fructose 6-phosphate + D-Glyceraldehyde 3-phosphate <=> D-Erythrose 4-phosphate + D-Xylulose 5-phosphate. Reaction R01067 (tkt, KMS41_22965), as in step 1 of module M00007.
8. D-Erythrose 4-phosphate + Glycerone phosphate <=> Sedoheptulose 1,7-bisphosphate. Sedoheptulose 1,7-bisphosphate <=> Glycerone phosphate + D-Erythrose 4-phosphate (R01829, EC 4.1.2.13). Catalysed by fructose-bisphosphate aldolase, class II: fba.
9. From the product of step 7: D-Erythrose 4-phosphate + D-Fructose 6-phosphate <=> Sedoheptulose 7-phosphate + D-Glyceraldehyde 3-phosphate. Reaction R08575 (fsa), as in step 2 of module M00007.
10. From the product of step 8: Sedoheptulose 1,7-bisphosphate <=> Sedoheptulose 7-phosphate. Sedoheptulose 1,7-bisphosphate + H2O <=> Sedoheptulose 7-phosphate + Orthophosphate (R01845, EC 3.1.3.11, 3.1.3.37). Catalysed by fructose-1,6-bisphosphatase II / sedoheptulose-1,7-bisphosphatase: glpX.
11. Sedoheptulose 7-phosphate + D-Glyceraldehyde 3-phosphate <=> D-Ribose 5-phosphate + D-Xylulose 5-phosphate. Reaction R01641 (tkt, KMS41_22965), as in step 3 of module M00007.
12. D-Ribose 5-phosphate <=> D-Ribulose 5-phosphate. Reaction R01056 (rpiA), as in step 5 of module M00007.
13. From the product of step 11: D-Xylulose 5-phosphate <=> D-Ribulose 5-phosphate. Reaction R01529.
14. D-Ribulose 5-phosphate <=> D-Ribulose 1,5-bisphosphate. Reaction R01523.

Reductive citrate cycle (Arnon-Buchanan cycle) (module M00173, partly present)
1. Acetyl-CoA <=> Pyruvate. Reaction R01196 or R10866.
2. Pyruvate <=> Phosphoenolpyruvate. ATP + Pyruvate + Orthophosphate <=> AMP + Phosphoenolpyruvate + Diphosphate (R00206, EC 2.7.9.1). Catalysed by pyruvate, orthophosphate dikinase: ppdK (KMS41_02595).
3. Phosphoenolpyruvate <=> Oxaloacetate. Reaction R00345.
  Alternative to steps 2-3: Pyruvate <=> Oxaloacetate. ATP + Pyruvate + HCO3- <=> ADP + Orthophosphate + Oxaloacetate (R00344, EC 6.4.1.1). Catalysed by pyruvate carboxylase: pyc (KMS41_09460).
4. Oxaloacetate <=> (S)-Malate. (S)-Malate + NAD+ <=> Oxaloacetate + NADH + H+ (R00342, EC 1.1.1.37). Catalysed by malate dehydrogenase: mdh (KMS41_10420).
5. (S)-Malate <=> Fumarate. (S)-Malate <=> Fumarate + H2O (R01082, EC 4.2.1.2). Catalysed by fumarate hydratase, class II: fumC (KMS41_17750).
6. Fumarate <=> Succinate. Quinone + Succinate <=> Hydroquinone + Fumarate (R02164, EC 1.3.5.1). Catalysed by succinate dehydrogenase iron-sulfur subunit: KMS41_10310; succinate dehydrogenase cytochrome b subunit: sdhC (KMS41_10325); succinate dehydrogenase membrane anchor subunit: sdhD (KMS41_10320).
7. Succinate <=> Succinyl-CoA. ATP + Succinate + CoA <=> ADP + Orthophosphate + Succinyl-CoA (R00405, EC 6.2.1.5). Catalysed by succinyl-CoA synthetase alpha subunit: sucD (KMS41_10410); succinyl-CoA synthetase beta subunit: sucC (KMS41_10415).
8. Succinyl-CoA <=> 2-Oxoglutarate. Reaction R01197.
9. 2-Oxoglutarate <=> Isocitrate. Reaction R00267.
10. Isocitrate <=> cis-Aconitate. Isocitrate <=> cis-Aconitate + H2O (R01900, EC 4.2.1.3). Catalysed by aconitate hydratase A / 2-methylisocitrate dehydratase: acnA (KMS41_00470).
11. cis-Aconitate <=> Citrate. Citrate <=> cis-Aconitate + H2O (R01325, EC 4.2.1.3). Catalysed by aconitate hydratase A / 2-methylisocitrate dehydratase: acnA.
12. Citrate <=> (3S)-Citryl-CoA. Reaction R01322.
13. (3S)-Citryl-CoA <=> Oxaloacetate + Acetyl-CoA. Reaction R00354.

Further reactions
  Acetyl-CoA <=> Malonyl-CoA. ATP + Acetyl-CoA + HCO3- <=> ADP + Orthophosphate + Malonyl-CoA (R00742, EC 6.4.1.2). Catalysed by acetyl-CoA carboxylase, biotin carboxylase subunit: accC (KMS41_04360); acetyl-CoA carboxylase carboxyl transferase subunit beta: accD (KMS41_11035).
  (S)-Methylmalonyl-CoA <=> (R)-Methylmalonyl-CoA. (R)-Methylmalonyl-CoA <=> (S)-Methylmalonyl-CoA (R02765, EC 5.1.99.1). Catalysed by methylmalonyl-CoA/ethylmalonyl-CoA epimerase: mce (KMS41_03935).
  (R)-Methylmalonyl-CoA <=> Succinyl-CoA (R00833, EC 5.4.99.2). Catalysed by methylmalonyl-CoA mutase: scpA (KMS41_05935).
  Acetoacetyl-CoA <=> Acetyl-CoA. 2 Acetyl-CoA <=> CoA + Acetoacetyl-CoA (R00238, EC 2.3.1.9). Catalysed by acetyl-CoA C-acetyltransferase: KMS41_08280, bktB (KMS41_22840).
  Catechol <=> 2-Hydroxymuconate semialdehyde. Catechol + Oxygen <=> 2-Hydroxymuconate semialdehyde (R00816, EC 1.13.11.2). Catalysed by catechol 2,3-dioxygenase: KMS41_04080.
  4-Methylcatechol <=> 2-Hydroxy-5-methyl-cis,cis-muconic semialdehyde. 4-Methylcatechol + Oxygen <=> 2-Hydroxy-5-methyl-cis,cis-muconic semialdehyde (R05295, EC 1.13.11.2). Catalysed by catechol 2,3-dioxygenase: KMS41_04080.
  (2S)-Ethylmalonyl-CoA <=> (2R)-Ethylmalonyl-CoA (R09979, EC 5.1.99.1). Catalysed by methylmalonyl-CoA/ethylmalonyl-CoA epimerase: mce.
  2-Oxoglutarate <=> L-Glutamate. L-Glutamate + NADP+ + H2O <=> 2-Oxoglutarate + Ammonia + NADPH + H+ (R00248, EC 1.4.1.13). Catalysed by glutamate synthase (NADPH) large chain: gltB (KMS41_12300).
  5-Oxopentanoate <=> Glutarate. 5-Oxopentanoate + NAD+ + H2O <=> Glutarate + NADH + H+ (R02401, EC 1.2.1.20). Catalysed by succinate-semialdehyde dehydrogenase / glutarate-semialdehyde dehydrogenase: KMS41_25040.
  Glutarate <=> Glutaryl-CoA. Glutarate + Succinyl-CoA <=> Glutaryl-CoA + Succinate (R13035, EC 2.8.3.-). Catalysed by glutaryl-CoA transferase: KMS41_05370.
  D-Lysine <=> 6-Amino-2-oxohexanoate (R13034). Catalysed by D-lysine oxidase: KMS41_13725.
  Delta1-Piperideine-2-carboxylate <=> L-Pipecolate. L-Pipecolate + NADP+ <=> Delta1-Piperideine-2-carboxylate + NADPH + H+ (R02203, EC 1.5.1.21). Catalysed by delta1-piperideine-2-carboxylate reductase: KMS41_17060.
  L-2-Aminoadipate 6-semialdehyde <=> L-2-Aminoadipate (R13037). Catalysed by L-aminoadipate-semialdehyde dehydrogenase: KMS41_08045.
  D-Glycerate <=> 2-Phospho-D-glycerate. D-Glycerate + ATP <=> 2-Phospho-D-glycerate + ADP (R08572, EC 2.7.1.165). Catalysed by glycerate 2-kinase: KMS41_01760.
  2-Phospho-D-glycerate <=> Phosphoenolpyruvate. 2-Phospho-D-glycerate <=> Phosphoenolpyruvate + H2O (R00658, EC 4.2.1.11). Catalysed by enolase 1/2/3: eno (KMS41_05665).
  trans-Cinnamate <=> cis-3-(3-Carboxyethenyl)-3,5-cyclohexadiene-1,2-diol. trans-Cinnamate + Oxygen + NADH + H+ <=> cis-3-(3-Carboxyethenyl)-3,5-cyclohexadiene-1,2-diol + NAD+ (R06783, EC 1.14.12.19). Catalysed by 3-phenylpropionate/trans-cinnamate dioxygenase ferredoxin reductase component: KMS41_15730.
  3-Oxoadipyl-CoA <=> Succinyl-CoA. Succinyl-CoA + Acetyl-CoA <=> CoA + 3-Oxoadipyl-CoA (R00829, EC 2.3.1.174). Catalysed by 3-oxoadipyl-CoA thiolase: pcaF (KMS41_22680), pcaF (KMS41_24255).
  Acetate <=> Acetyl-CoA. ATP + Acetate + CoA <=> AMP + Diphosphate + Acetyl-CoA (R00235, EC 6.2.1.1). Catalysed by acetyl-CoA synthetase: acs (KMS41_09595).
  10-Formyltetrahydrofolate <=> 5,10-Methenyltetrahydrofolate. 5,10-Methenyltetrahydrofolate + H2O <=> 10-Formyltetrahydrofolate + H+ (R01655, EC 3.5.4.9). Catalysed by methylenetetrahydrofolate dehydrogenase (NADP+) / methenyltetrahydrofolate cyclohydrolase: folD (KMS41_16110).
  5,10-Methenyltetrahydrofolate <=> 5,10-Methylenetetrahydrofolate. 5,10-Methylenetetrahydrofolate + NADP+ <=> 5,10-Methenyltetrahydrofolate + NADPH (R01220, EC 1.5.1.5). Catalysed by methylenetetrahydrofolate dehydrogenase (NADP+) / methenyltetrahydrofolate cyclohydrolase: folD.
  5,10-Methylenetetrahydrofolate <=> 5-Methyltetrahydrofolate. 5-Methyltetrahydrofolate + NAD+ <=> 5,10-Methylenetetrahydrofolate + NADH + H+ (R07168, EC 1.5.1.54). Catalysed by methylenetetrahydrofolate reductase (NADH): metF (KMS41_07190).
  (2R)-3-Sulfolactate <=> 3-Sulfopyruvate. (2R)-3-Sulfolactate + NAD+ <=> 3-Sulfopyruvate + NADH + H+ (R07136, EC 1.1.1.37). Catalysed by malate dehydrogenase: mdh.
  4-Phospho-L-aspartate <=> L-Aspartate 4-semialdehyde. L-Aspartate 4-semialdehyde + Orthophosphate + NADP+ <=> 4-Phospho-L-aspartate + NADPH + H+ (R02291, EC 1.2.1.11). Catalysed by aspartate-semialdehyde dehydrogenase: KMS41_18195.
  6-Phospho-D-gluconate <=> 2-Dehydro-3-deoxy-6-phospho-D-gluconate. 6-Phospho-D-gluconate <=> 2-Dehydro-3-deoxy-6-phospho-D-gluconate + H2O (R02036, EC 4.2.1.12). Catalysed by phosphogluconate dehydratase: edd (KMS41_16105).
  Oxaloacetate <=> Phosphoenolpyruvate. ATP + Oxaloacetate <=> ADP + Phosphoenolpyruvate + CO2 (R00341, EC 4.1.1.49). Catalysed by phosphoenolpyruvate carboxykinase (ATP): KMS41_10870.
  Sulfate <=> Adenylyl sulfate. ATP + Sulfate <=> Diphosphate + Adenylyl sulfate (R00529, EC 2.7.7.4). Catalysed by bifunctional enzyme CysN/CysC: cysN (KMS41_00940); sulfate adenylyltransferase subunit 2: cysD (KMS41_00935).
  Adenylyl sulfate <=> 3'-Phosphoadenylyl sulfate. ATP + Adenylyl sulfate <=> ADP + 3'-Phosphoadenylyl sulfate (R00509, EC 2.7.1.25). Catalysed by bifunctional enzyme CysN/CysC: cysN.
  3-(Methylthio)propanoyl-CoA <=> 3-(Methylthio)acryloyl-CoA. 3-(Methylthio)propanoyl-CoA + Acceptor <=> 3-(Methylthio)acryloyl-CoA + Reduced acceptor (R11130, EC 1.3.99.41). Catalysed by 3-(methylsulfanyl)propanoyl-CoA dehydrogenase: KMS41_02085, KMS41_16205.
  Nitrite <=> Nitrate. Nitrite + Acceptor + H2O <=> Nitrate + Reduced acceptor (R00798, EC 1.7.99.-). Catalysed by nitrate reductase / nitrite oxidoreductase, beta subunit: narH (KMS41_18705); nitrate reductase gamma subunit: narI (KMS41_18695).
  Nitrite <=> Nitric oxide. Nitric oxide + H2O + Ferricytochrome c <=> Nitrite + Ferrocytochrome c + H+ (R00783, EC 1.7.2.1). Catalysed by nitrite reductase (NO-forming): nirK (KMS41_18790).
  Nitrite <=> Nitric oxide. Nitric oxide + H2O + Oxidized azurin <=> Nitrite + Reduced azurin + H+ (R00785, EC 1.7.2.1). Catalysed by nitrite reductase (NO-forming): nirK.
  Nitrate <=> Nitrite. Nitrate + Hydroquinone <=> Nitrite + Quinone + H2O (R09497, EC 1.7.5.1). Catalysed by nitrate reductase / nitrite oxidoreductase, beta subunit: narH; nitrate reductase gamma subunit: narI.
  (Z)-But-2-ene-1,2,3-tricarboxylate <=> (2S,3R)-3-Hydroxybutane-1,2,3-tricarboxylate. (2S,3R)-3-Hydroxybutane-1,2,3-tricarboxylate <=> (Z)-But-2-ene-1,2,3-tricarboxylate + H2O (R04425, EC 4.2.1.99). Catalysed by aconitate hydratase A / 2-methylisocitrate dehydratase: acnA.
  Glycolaldehyde <=> Glycolate. Glycolaldehyde + NAD+ + H2O <=> Glycolate + NADH + H+ (R01333, EC 1.2.1.21). Catalysed by lactaldehyde dehydrogenase / glycolaldehyde dehydrogenase: aldA (KMS41_23630).
  Glycolate <=> Glyoxylate. Glycolate + Oxygen <=> Glyoxylate + Hydrogen peroxide (R00475, EC 1.1.3.15). Catalysed by glycolate dehydrogenase FAD-linked subunit: KMS41_17820; glycolate dehydrogenase FAD-binding subunit: glcE (KMS41_17815); glycolate dehydrogenase iron-sulfur subunit: glcF (KMS41_17810).
  Glycolate <=> Glyoxylate. Glycolate + Acceptor <=> Glyoxylate + Reduced acceptor (R00476, EC 1.1.99.14). Catalysed by glycolate dehydrogenase FAD-linked subunit: KMS41_17820; glycolate dehydrogenase FAD-binding subunit: glcE; glycolate dehydrogenase iron-sulfur subunit: glcF.
  Pyruvate <=> Phosphoenolpyruvate. ATP + Pyruvate <=> ADP + Phosphoenolpyruvate (R00200, EC 2.7.1.40). Catalysed by pyruvate kinase: pyk (KMS41_09310).
  Pyruvate <=> Acetyl-CoA. Pyruvate + CoA + NAD+ <=> Acetyl-CoA + CO2 + NADH + H+ (R00209, EC 1.2.1.104). Catalysed by pyruvate dehydrogenase E1 component subunit alpha: pdhA (KMS41_05645); dihydrolipoyl dehydrogenase: lpdA (KMS41_05625), lpdA (KMS41_10380), lpdA (KMS41_14820).
  Succinate semialdehyde <=> Succinate. Succinate semialdehyde + NAD+ + H2O <=> Succinate + NADH + H+ (R00713, EC 1.2.1.16). Catalysed by succinate-semialdehyde dehydrogenase / glutarate-semialdehyde dehydrogenase: KMS41_25040.
  Succinate semialdehyde <=> Succinate. Succinate semialdehyde + NADP+ + H2O <=> Succinate + NADPH + H+ (R00714, EC 1.2.1.16, 1.2.1.79). Catalysed by succinate-semialdehyde dehydrogenase / glutarate-semialdehyde dehydrogenase: KMS41_25040.
  L-Glutamate <=> L-Glutamine. 2 L-Glutamate + NADP+ <=> L-Glutamine + 2-Oxoglutarate + NADPH + H+ (R00114, EC 1.4.1.13). Catalysed by glutamate synthase (NADPH) large chain: gltB.
  2-Oxoglutarate <=> Succinyl-CoA. 2-Oxoglutarate + CoA + NAD+ <=> Succinyl-CoA + CO2 + NADH + H+ (R08549, EC 1.2.1.105). Catalysed by dihydrolipoyl dehydrogenase: lpdA; 2-oxoglutarate dehydrogenase E2 component (dihydrolipoamide succinyltransferase): odhB (KMS41_10400).
  L-Glutamate <=> L-Glutamyl-tRNA(Glu). tRNA(Glu) + L-Glutamate + ATP <=> L-Glutamyl-tRNA(Glu) + Diphosphate + AMP (R05578, EC 6.1.1.17). Catalysed by glutamyl-tRNA synthetase: KMS41_04795, KMS41_05735.
  (S)-4-Amino-5-oxopentanoate <=> 5-Aminolevulinate. 5-Aminolevulinate <=> (S)-4-Amino-5-oxopentanoate (R02272, EC 5.4.3.8). Catalysed by glutamate-1-semialdehyde 2,1-aminomutase: KMS41_22645, KMS41_25350.
  5-Aminolevulinate <=> Porphobilinogen. 2 5-Aminolevulinate <=> Porphobilinogen + 2 H2O (R00036, EC 4.2.1.24). Catalysed by porphobilinogen synthase: hemB (KMS41_03575).
  Porphobilinogen <=> Hydroxymethylbilane. 4 Porphobilinogen + H2O <=> Hydroxymethylbilane + 4 Ammonia (R00084, EC 2.5.1.61). Catalysed by hydroxymethylbilane synthase: hemC (KMS41_10200).
  Uroporphyrinogen III <=> Precorrin 2. 2 S-Adenosyl-L-methionine + Uroporphyrinogen III <=> 2 S-Adenosyl-L-homocysteine + Precorrin 2 (R03194, EC 2.1.1.107). Catalysed by uroporphyrin-III C-methyltransferase / precorrin-2 dehydrogenase / sirohydrochlorin ferrochelatase: cysG (KMS41_00880); uroporphyrin-III C-methyltransferase: cobA (KMS41_06505).
  Precorrin 2 <=> Sirohydrochlorin. Precorrin 2 + NAD+ <=> Sirohydrochlorin + NADH + H+ (R03947, EC 1.3.1.76). Catalysed by uroporphyrin-III C-methyltransferase / precorrin-2 dehydrogenase / sirohydrochlorin ferrochelatase: cysG.
  Isocitrate <=> Glyoxylate. Isocitrate <=> Succinate + Glyoxylate (R00479, EC 4.1.3.1). Catalysed by isocitrate/methylisocitrate lyase: aceA (KMS41_15995).
  3-Phospho-D-glycerate <=> 3-Phosphonooxypyruvate. 3-Phospho-D-glycerate + NAD+ <=> 3-Phosphonooxypyruvate + NADH + H+ (R01513, EC 1.1.1.95). Catalysed by D-3-phosphoglycerate dehydrogenase / 2-oxoglutarate reductase: serA (KMS41_09005).
  Glycerone phosphate <=> Methylglyoxal. Glycerone phosphate <=> Methylglyoxal + Orthophosphate (R01016, EC 4.2.3.3). Catalysed by methylglyoxal synthase: KMS41_08620.
  D-Lysine <=> 6-Amino-2-oxohexanoate. D-Lysine + 2-Oxo acid <=> 6-Amino-2-oxohexanoate + D-Amino acid (R02851, EC 2.6.1.21). Catalysed by D-alanine transaminase: KMS41_08195, KMS41_21750.
  L-Serine <=> O-Acetyl-L-serine. L-Serine + Acetyl-CoA <=> O-Acetyl-L-serine + CoA (R00586, EC 2.3.1.30). Catalysed by serine O-acetyltransferase: cysE (KMS41_06310).
  Hydrogen sulfide + O-Acetyl-L-serine <=> Acetate + L-Cysteine. O-Acetyl-L-serine + Hydrogen sulfide <=> L-Cysteine + Acetate (R00897, EC 2.5.1.47). Catalysed by cysteine synthase: KMS41_05235, KMS41_14505.
  alpha-D-Glucose 6-phosphate <=> beta-D-Fructose 6-phosphate (R02740, EC 5.3.1.9). Catalysed by glucose-6-phosphate isomerase: pgi.
  2,3-Dihydroxytoluene <=> 2-Hydroxy-6-keto-2,4-heptadienoate. 2,3-Dihydroxytoluene + Oxygen <=> 2-Hydroxy-6-keto-2,4-heptadienoate (R04089, EC 1.13.11.2). Catalysed by catechol 2,3-dioxygenase: KMS41_04080.
  Formaldehyde <=> Formate. Formaldehyde + NAD+ + H2O <=> Formate + NADH + H+ (R00604, EC 1.2.1.46). Catalysed by glutathione-independent formaldehyde dehydrogenase: fdhA (KMS41_00120).
  S-Formylglutathione <=> Formate. S-Formylglutathione + H2O <=> Formate + Glutathione (R00527, EC 3.1.2.12). Catalysed by S-formylglutathione hydrolase: fghA (KMS41_00645).
  5-Hydroxyectoine <=> (2S,3S)-2-Acetamido-3-hydroxy-4-aminobutyrate. 5-Hydroxyectoine + H2O <=> (2S,3S)-2-Acetamido-3-hydroxy-4-aminobutyrate (R13638, EC 3.5.4.44). Catalysed by ectoine hydrolase: doeA.
  (2S,3S)-2-Acetamido-3-hydroxy-4-aminobutyrate <=> 4-Amino-L-allothreonine. (2S,3S)-2-Acetamido-3-hydroxy-4-aminobutyrate + H2O <=> 4-Amino-L-allothreonine + Acetate (R13639, EC 3.5.1.125). Catalysed by N2-acetyl-L-2,4-diaminobutanoate deacetylase: doeB.
  5-Hydroxyisourate <=> 5-Hydroxy-2-oxo-4-ureido-2,5-dihydro-1H-imidazole-5-carboxylate. 5-Hydroxyisourate + H2O <=> 5-Hydroxy-2-oxo-4-ureido-2,5-dihydro-1H-imidazole-5-carboxylate (R06601, EC 3.5.2.17). Catalysed by 5-hydroxyisourate hydrolase: uraH (KMS41_01705), uraH (KMS41_02630).
  (S)-Allantoin <=> Allantoate. (S)-Allantoin + H2O <=> Allantoate (R02425, EC 3.5.2.5). Catalysed by allantoinase: puuE (KMS41_01700).
  Urea <=> HCO3- + Ammonia. Urea + 2 H2O <=> HCO3- + 2 Ammonia (R13420, EC 3.5.1.5). Catalysed by urease subunit beta: KMS41_12345; urease subunit gamma: KMS41_12335, KMS41_21150.
  Ammonia <=> L-Glutamine. ATP + L-Glutamate + Ammonia <=> ADP + Orthophosphate + L-Glutamine (R00253, EC 6.3.1.2). Catalysed by glutamine synthetase: KMS41_13225, KMS41_26310.
  (S)-Allantoin <=> (R)(-)-Allantoin (R03925, EC 5.1.99.3). Catalysed by allantoin racemase: KMS41_26990.
  Acrylic acid <=> Acrylamide. Acrylic acid + Ammonia <=> Acrylamide + H2O (R05551, EC 3.5.1.4). Catalysed by amidase: KMS41_20755, KMS41_23130.
  3'-Phosphoadenylyl sulfate <=> Adenylyl sulfate. 3'-Phosphoadenylyl sulfate + H2O <=> Adenylyl sulfate + Orthophosphate (R00508, EC 3.1.3.7). Catalysed by 3'(2'), 5'-bisphosphate nucleotidase: cysQ (KMS41_00945).
  Thiosulfate <=> Sulfite. Thiosulfate + Cyanide ion <=> Sulfite + Thiocyanate (R01931, EC 2.8.1.1). Catalysed by thiosulfate/3-mercaptopyruvate sulfurtransferase: sseA (KMS41_05245).
  D-Glucose 1-phosphate <=> UDP-glucose. UTP + D-Glucose 1-phosphate <=> Diphosphate + UDP-glucose (R00289, EC 2.7.7.9). Catalysed by UTP--glucose-1-phosphate uridylyltransferase: galU (KMS41_12325).
  O-Phospho-L-serine <=> L-Serine. O-Phospho-L-serine + H2O <=> L-Serine + Orthophosphate (R00582, EC 3.1.3.3). Catalysed by phosphoserine phosphatase: serB (KMS41_06885).
  Ethanol <=> Acetaldehyde. Ethanol + NAD+ <=> Acetaldehyde + NADH + H+ (R00754, EC 1.1.1.1). Catalysed by alcohol dehydrogenase, propanol-preferring: adhP (KMS41_00995).
  D-Fructose 1-phosphate <=> Glycerone phosphate. D-Fructose 1-phosphate <=> Glycerone phosphate + D-Glyceraldehyde (R02568, EC 4.1.2.13). Catalysed by fructose-bisphosphate aldolase, class II: fba.
  myo-Inositol <=> 2,4,6/3,5-Pentahydroxycyclohexanone. myo-Inositol + NAD+ <=> 2,4,6/3,5-Pentahydroxycyclohexanone + NADH + H+ (R01183, EC 1.1.1.18). Catalysed by myo-inositol 2-dehydrogenase / D-chiro-inositol 1-dehydrogenase: iolG (KMS41_15570), KMS41_16855.
  2,4,6/3,5-Pentahydroxycyclohexanone <=> 3D-3,5/4-Trihydroxycyclohexane-1,2-dione. 2,4,6/3,5-Pentahydroxycyclohexanone <=> 3D-3,5/4-Trihydroxycyclohexane-1,2-dione + H2O (R02782, EC 4.2.1.44). Catalysed by inosose dehydratase: iolE (KMS41_15590).
  3D-3,5/4-Trihydroxycyclohexane-1,2-dione <=> 5-Deoxy-D-glucuronate. 3D-3,5/4-Trihydroxycyclohexane-1,2-dione + H2O <=> 5-Deoxy-D-glucuronate (R08603, EC 3.7.1.22). Catalysed by 3D-(3,5/4)-trihydroxycyclohexane-1,2-dione acylhydrolase (decyclizing): iolD (KMS41_15585).
  2-Deoxy-5-keto-D-gluconic acid <=> 2-Deoxy-5-keto-D-gluconic acid 6-phosphate. 2-Deoxy-5-keto-D-gluconic acid + ATP <=> 2-Deoxy-5-keto-D-gluconic acid 6-phosphate + ADP (R05661, EC 2.7.1.92). Catalysed by 5-dehydro-2-deoxygluconokinase: iolC (KMS41_15580).
  Pyridoxamine <=> Pyridoxal. Pyridoxamine + H2O + Oxygen <=> Pyridoxal + Ammonia + Hydrogen peroxide (R01710, EC 1.4.3.5). Catalysed by pyridoxamine 5'-phosphate oxidase: pdxH (KMS41_02115).
  Pyridoxine <=> Pyridoxal. Pyridoxine + Oxygen <=> Pyridoxal + Hydrogen peroxide (R01711, EC 1.4.3.5). Catalysed by pyridoxamine 5'-phosphate oxidase: pdxH.
  L-Homoserine <=> O-Phospho-L-homoserine. ATP + L-Homoserine <=> ADP + O-Phospho-L-homoserine (R01771, EC 2.7.1.39). Catalysed by homoserine kinase type II: KMS41_02450.
  O-Phospho-L-homoserine <=> L-Threonine. O-Phospho-L-homoserine + H2O <=> L-Threonine + Orthophosphate (R01466, EC 4.2.3.1). Catalysed by threonine synthase: KMS41_02505.
  L-Homoserine <=> L-Aspartate 4-semialdehyde. L-Homoserine + NAD+ <=> L-Aspartate 4-semialdehyde + NADH + H+ (R01773, EC 1.1.1.3). Catalysed by homoserine dehydrogenase: KMS41_06355.
  L-Homoserine <=> L-Aspartate 4-semialdehyde. L-Homoserine + NADP+ <=> L-Aspartate 4-semialdehyde + NADPH + H+ (R01775, EC 1.1.1.3). Catalysed by homoserine dehydrogenase: KMS41_06355.
  L-Homoserine <=> O-Succinyl-L-homoserine. Succinyl-CoA + L-Homoserine <=> CoA + O-Succinyl-L-homoserine (R01777, EC 2.3.1.46). Catalysed by homoserine O-acetyltransferase/O-succinyltransferase: KMS41_22300.
  L-Rhamnose <=> L-Rhamnulose (R02437, EC 5.3.1.14). Catalysed by L-rhamnose isomerase / sugar isomerase: rhaI (KMS41_14755).
  (S)-Lactaldehyde <=> (S)-Lactate. (S)-Lactaldehyde + NAD+ + H2O <=> (S)-Lactate + NADH + H+ (R01446, EC 1.2.1.22). Catalysed by lactaldehyde dehydrogenase / glycolaldehyde dehydrogenase: aldA.
  N-Succinyl-LL-2,6-diaminoheptanedioate <=> LL-2,6-Diaminoheptanedioate. N-Succinyl-LL-2,6-diaminoheptanedioate + H2O <=> Succinate + LL-2,6-Diaminoheptanedioate (R02734, EC 3.5.1.18). Catalysed by succinyl-diaminopimelate desuccinylase: dapE (KMS41_08550).
  LL-2,6-Diaminoheptanedioate <=> meso-2,6-Diaminoheptanedioate (R02735, EC 5.1.1.7). Catalysed by diaminopimelate epimerase: dapF (KMS41_10435).
  meso-2,6-Diaminoheptanedioate <=> L-Lysine. meso-2,6-Diaminoheptanedioate <=> L-Lysine + CO2 (R00451, EC 4.1.1.20). Catalysed by diaminopimelate decarboxylase: lysA (KMS41_10085).
  L-Fuculose 1-phosphate <=> (S)-Lactaldehyde + Glycerone phosphate. L-Fuculose 1-phosphate <=> Glycerone phosphate + (S)-Lactaldehyde (R02262, EC 4.1.2.17). Catalysed by L-fuculose-phosphate aldolase: KMS41_17405.
  O-Phospho-L-serine <=> 3-Phosphonooxypyruvate. O-Phospho-L-serine + 2-Oxoglutarate <=> 3-Phosphonooxypyruvate + L-Glutamate (R04173, EC 2.6.1.52). Catalysed by phosphoserine aminotransferase: KMS41_09010.
  2,3,4,5-Tetrahydrodipicolinate <=> (2S,4S)-4-Hydroxy-2,3,4,5-tetrahydrodipicolinate. 2,3,4,5-Tetrahydrodipicolinate + NAD+ + H2O <=> (2S,4S)-4-Hydroxy-2,3,4,5-tetrahydrodipicolinate + NADH + H+ (R04198, EC 1.17.1.8). Catalysed by 4-hydroxy-tetrahydrodipicolinate reductase: dapB (KMS41_08635).
  2,3,4,5-Tetrahydrodipicolinate <=> (2S,4S)-4-Hydroxy-2,3,4,5-tetrahydrodipicolinate. 2,3,4,5-Tetrahydrodipicolinate + NADP+ + H2O <=> (2S,4S)-4-Hydroxy-2,3,4,5-tetrahydrodipicolinate + NADPH + H+ (R04199, EC 1.17.1.8). Catalysed by 4-hydroxy-tetrahydrodipicolinate reductase: dapB.
  2,3,4,5-Tetrahydrodipicolinate <=> N-Succinyl-2-L-amino-6-oxoheptanedioate. Succinyl-CoA + 2,3,4,5-Tetrahydrodipicolinate + H2O <=> CoA + N-Succinyl-2-L-amino-6-oxoheptanedioate (R04365, EC 2.3.1.117). Catalysed by 2,3,4,5-tetrahydropyridine-2,6-dicarboxylate N-succinyltransferase: dapD (KMS41_08530).
  N-Succinyl-LL-2,6-diaminoheptanedioate <=> N-Succinyl-2-L-amino-6-oxoheptanedioate. N-Succinyl-LL-2,6-diaminoheptanedioate + 2-Oxoglutarate <=> N-Succinyl-2-L-amino-6-oxoheptanedioate + L-Glutamate (R04475, EC 2.6.1.17). Catalysed by acetylornithine/N-succinyldiaminopimelate aminotransferase: KMS41_01465.
  3-Sulfocatechol <=> 2-Hydroxymuconate. 3-Sulfocatechol + Oxygen + H2O <=> 2-Hydroxymuconate + Sulfite (R07795, EC 1.13.11.2). Catalysed by catechol 2,3-dioxygenase: KMS41_04080.
  trans-3-Chloro-2-propene-1-ol <=> trans-3-Chloroallyl aldehyde. trans-3-Chloro-2-propene-1-ol + NAD+ <=> trans-3-Chloroallyl aldehyde + NADH + H+ (R05233, EC 1.1.1.1). Catalysed by alcohol dehydrogenase, propanol-preferring: adhP.
  cis-3-Chloro-2-propene-1-ol <=> cis-3-Chloroallyl aldehyde. cis-3-Chloro-2-propene-1-ol + NAD+ <=> cis-3-Chloroallyl aldehyde + NADH + H+ (R05234, EC 1.1.1.1). Catalysed by alcohol dehydrogenase, propanol-preferring: adhP.
  3-Vinylcatechol <=> 2-Hydroxy-6-oxoocta-2,4,7-trienoate. 3-Vinylcatechol + Oxygen <=> 2-Hydroxy-6-oxoocta-2,4,7-trienoate (R05404, EC 1.13.11.2). Catalysed by catechol 2,3-dioxygenase: KMS41_04080.
  Phenylpropanoate <=> cis-3-(Carboxy-ethyl)-3,5-cyclo-hexadiene-1,2-diol. Phenylpropanoate + Oxygen + NADH + H+ <=> cis-3-(Carboxy-ethyl)-3,5-cyclo-hexadiene-1,2-diol + NAD+ (R06782, EC 1.14.12.19). Catalysed by 3-phenylpropionate/trans-cinnamate dioxygenase ferredoxin reductase component: KMS41_15730.
  4-Chlorocatechol <=> 5-Chloro-2-hydroxymuconic semialdehyde. 4-Chlorocatechol + Oxygen <=> 5-Chloro-2-hydroxymuconic semialdehyde (R05406, EC 1.13.11.2). Catalysed by catechol 2,3-dioxygenase: KMS41_04080.
  1-Hydroxymethylnaphthalene <=> 1-Naphthaldehyde. 1-Hydroxymethylnaphthalene + NAD+ <=> 1-Naphthaldehyde + NADH + H+ (R06917, EC 1.1.1.1). Catalysed by alcohol dehydrogenase, propanol-preferring: adhP.
  (2-Naphthyl)methanol <=> 2-Naphthaldehyde. (2-Naphthyl)methanol + NAD+ <=> 2-Naphthaldehyde + NADH + H+ (R06927, EC 1.1.1.1). Catalysed by alcohol dehydrogenase, propanol-preferring: adhP.
  2-Phenylacetamide <=> Phenylacetic acid. 2-Phenylacetamide + H2O <=> Phenylacetic acid + Ammonia (R02540, EC 3.5.1.4). Catalysed by amidase: KMS41_20755, KMS41_23130.
  Benzamide <=> Benzoate. Benzamide + H2O <=> Benzoate + Ammonia (R05590, EC 3.5.1.4). Catalysed by amidase: KMS41_20755, KMS41_23130.
  L-Fuconate <=> 2-Dehydro-3-deoxy-L-fuconate. L-Fuconate <=> 2-Dehydro-3-deoxy-L-fuconate + H2O (R03688, EC 4.2.1.68). Catalysed by L-fuconate dehydratase: KMS41_01175.
  1D-chiro-Inositol <=> 1-Keto-D-chiro-inositol. 1D-chiro-Inositol + NAD+ <=> 1-Keto-D-chiro-inositol + NADH + H+ (R09951, EC 1.1.1.369). Catalysed by myo-inositol 2-dehydrogenase / D-chiro-inositol 1-dehydrogenase: iolG, KMS41_16855.

Modules complete in this genome
  Pentose phosphate pathway, oxidative phase, glucose-6P => ribulose-5P (M00006)
  Pentose phosphate pathway, non-oxidative phase, fructose-6P => ribose-5P (M00007)
  Entner-Doudoroff pathway, glucose-6P => glyceraldehyde-3P + pyruvate (M00008)
  CAM (Crassulacean acid metabolism), light (M00169)
  Ectoine degradation, ectoine => aspartate (M00919)
